Porphyrin and chlorophyll metabolism in Vibrio parahaemolyticus RIMD 2210633
Subsystem of KBase model GCF_000196095.1, a genome-scale metabolic model of Vibrio parahaemolyticus RIMD 2210633. It holds 26 reactions and 23 genes.
The model file names no subsystems; reactions are grouped by the subsystem or pathway that their identifiers have in BiGG, VMH, KEGG or MetaCyc, so a group may be only a fragment of its pathway.

1. Uroporphyrinogen I carboxy-lyase, EC 4.1.1.37
   4 H+ + UroporphyrinogenI ⇌ 4 CO2 + CoproporphyrinogenI  (cytosol)
   Genes: hemE
   KEGG R04972

2. ATP:cob(I)yrinic acid-a,c-diamide Cobeta-adenosyltransferase, EC 2.5.1.17
   ATP + H+ + Cob(I)yrinate diamide ⇌ Triphosphate + Adenosyl cobyrinate diamide  (cytosol)
   Genes: VP_RS21145 and cobO
   KEGG R05220

3. ATP:cobinamide Cobeta-adenosyltransferase, EC 2.5.1.17
   ATP + H+ + Cobinamide ⇌ Triphosphate + Adenosyl cobinamide  (cytosol)
   Genes: VP_RS21145 and cobO
   KEGG R07268

4. Adenosyl cobinamide kinase, EC 2.7.1.156
   ATP + Adenosyl cobinamide ⇌ ADP + H+ + Adenosyl cobinamide phosphate  (cytosol)
   Genes: cobU
   KEGG R05221

5. adenosylcobyric acid:(R)-1-aminopropan-2-yl phosphate ligase, EC 6.3.1.10
   ATP + (R)-1-Aminopropan-2-yl phosphate + Adenosylcobyric acid ⇌ ADP + Phosphate + H+ + Adenosyl cobinamide phosphate  (cytosol)
   Genes: VP_RS02285
   KEGG R06529

6. Adenosyl cobinamide phosphate guanyltransferase, EC 2.7.7.62
   GTP + Adenosyl cobinamide phosphate ⇌ PPi + H+ + Adenosylcobinamide-GDP  (cytosol)
   Genes: cobU
   KEGG R05222

7. Adenosylcobalamin 5'-phosphate synthase, EC 2.7.8.26
   alpha-Ribazole + Adenosylcobinamide-GDP ⇌ H+ + GMP + Calomide  (cytosol)
   Genes: VP_RS06340
   KEGG R05223

8. rxn04413, EC 2.7.1.156
   GTP + Adenosyl cobinamide ⇌ GDP + H+ + Adenosyl cobinamide phosphate  (cytosol)
   Genes: cobU
   KEGG R06558

9. adenosylcobyric acid:(R)-1-aminopropan-2-ol ligase (ADP-forming), EC 6.3.1.10
   ATP + 1-Aminopropan-2-ol + Adenosylcobyric acid ⇌ ADP + Phosphate + H+ + Adenosyl cobinamide  (cytosol)
   Genes: VP_RS02285
   KEGG R07302

10. adenosylcobyric acid synthase (glutamine-hydrolysing), EC 6.3.5.10
   4 H2O + 4 ATP + 4 L-Glutamine + Adenosyl cobyrinate diamide ⇌ 4 ADP + 4 Phosphate + 4 L-Glutamate + 4 H+ + Adenosylcobyric acid  (cytosol)
   Genes: VP_RS19640
   KEGG R05225

11. L-Glutamate:tRNA(Glu) ligase (AMP-forming), EC 6.1.1.17, 6.1.1.24
   ATP + L-Glutamate + tRNA-Glu → PPi + AMP + H+ + L-Glutamyl-tRNA-Glu  (cytosol)
   Genes: gltX
   KEGG R05578

12. L-glutamate-semialdehyde: NADP+ oxidoreductase(L-glutamyl-tRNA(Glu)-forming), EC 1.2.1.70
   NADPH + H+ + L-Glutamyl-tRNA-Glu ⇌ NADP + L-Glutamate1-semialdehyde + tRNA-Glu  (cytosol)
   Genes: hemA
   KEGG R04109

13. (S)-4-Amino-5-oxopentanoate 4,5-aminomutase, EC 5.4.3.8
   5-Aminolevulinate ⇌ L-Glutamate1-semialdehyde  (cytosol)
   Genes: VP_RS01005 and hemL
   KEGG R02272

14. 5-aminolevulinate hydro-lyase (adding 5-aminolevulinate and cyclizing; porphobilinogen-forming), EC 4.2.1.24
   2 5-Aminolevulinate → 2 H2O + H+ + Porphobilinogen  (cytosol)
   Genes: hemB
   KEGG R00036

15. porphobilinogen:(4-[2-carboxyethyl]-3-[carboxymethyl]pyrrol-2-yl)methyltransferase (hydrolysing), EC 2.5.1.61, 4.3.1.8
   H2O + 4 Porphobilinogen → 4 NH3 + Hydroxymethylbilane  (cytosol)
   Genes: hemC
   KEGG R00084

16. Hydroxymethylbilane hydro-lyase(cyclizing), EC 4.2.1.75
   Hydroxymethylbilane ⇌ H2O + UroporphyrinogenIII  (cytosol)
   Genes: VP_RS14795
   KEGG R03165

17. Uroporphyrinogen-III carboxy-lyase, EC 4.1.1.37
   4 H+ + UroporphyrinogenIII ⇌ 4 CO2 + CoproporphyrinogenIII  (cytosol)
   Genes: hemE
   KEGG R03197

18. coproporphyrinogen-III:S-adenosyl-L-methionine oxidoreductase(decarboxylating), EC 1.3.98.3, 1.3.99.22
   2 S-Adenosyl-L-methionine + CoproporphyrinogenIII ⇌ 2 CO2 + 2 L-Methionine + ProtoporphyrinogenIX + 2 5'-Deoxyadenosine  (cytosol)
   Genes: hemN
   KEGG R06895

19. Coproporphyrinogen:oxygen oxidoreductase(decarboxylating), EC 1.3.3.3
   O2 + 2 H+ + CoproporphyrinogenIII ⇌ 2 H2O + 2 CO2 + ProtoporphyrinogenIX  (cytosol)
   Genes: hemF
   KEGG R03220

20. Nicotinate-nucleotide:dimethylbenzimidazole phospho-D-ribosyltransferase, EC 2.4.2.21
   Nicotinate ribonucleotide + Dimethylbenzimidazole ⇌ H+ + Niacin + alpha-Ribazole 5'-phosphate  (cytosol)
   Genes: cobT
   KEGG R04148

21. alpha-ribazole 5-phosphate phosphatase, EC 3.1.3.73
   H2O + alpha-Ribazole 5'-phosphate → Phosphate + alpha-Ribazole  (cytosol)
   Genes: cobC
   KEGG R04594

22. S-Adenosyl-L-methionine:uroporphyrin-III C-methyltransferase, EC 4.99.1.4
   2 H+ + Siroheme ⇌ Sirohydrochlorin + Fe2+  (cytosol)
   Genes: VP_RS07790
   KEGG R02864

23. Fe(II):oxygen oxidoreductase, EC 1.16.3.1
   O2 + 4 H+ + 4 Fe2+ ⇌ 2 H2O + 4 fe3  (cytosol)
   Genes: VP_RS17410 and VP_RS17910
   KEGG R00078

24. protoheme ferro-lyase (protoporphyrin-forming), EC 4.99.1.1
   Protoporphyrin + Fe2+ ⇌ Heme + 2 H+  (cytosol)
   Genes: hemH
   KEGG R00310

25. protoheme IX farnesyltransferase, EC 2.5.1.-
   H2O + Heme + Farnesyldiphosphate ⇌ PPi + H+ + hemeO  (cytosol)
   Genes: cyoE and cyoE
   KEGG R07411

26. S-Adenosyl-L-methionine:uroporphyrin-III C-methyltransferase, EC 1.3.1.76
   NAD + Precorrin 2 → NADH + 2 H+ + Sirohydrochlorin  (cytosol)
   KEGG R03947